Psychrobacter_sp__S23_bc19__testmultiplegenomes_RAST_fbamodel_SEED_model (TheMEMOLab/SalmonMicrobialGenomeAtlas_SMGA), a genome-scale metabolic model of Psychrobacter sp.: subsystems with one or two reactions
The model file names no subsystems; reactions are grouped by the subsystem or pathway that their identifiers have in BiGG, VMH, KEGG or MetaCyc, so a group may be only a fragment of its pathway.

- Glycerol-3-phosphate + Ubiquinone-8 -> Glycerone-phosphate + Ubiquinol-8 in the cytosol_0. sn glycerol 3 phosphate ubiquinone 8 oxidoreductase (EC 1.1.5.3, 1.1.99.5), encoded by Psychrobacter_sp._S23_bc19__testmultiplegenomes.RAST.CDS.2866.
- Glycerol-3-phosphate + 2-Demethylmenaquinone 8 -> Glycerone-phosphate + 2-Demethylmenaquinol 8 in the cytosol_0. anaerobic glycerol 3 phosphate dehydrogenase (EC 1.1.5.3, 1.1.99.5), encoded by Psychrobacter_sp._S23_bc19__testmultiplegenomes.RAST.CDS.2866.
Subsystem: glycerol-3-phosphate to cytochrome bo oxidase electron transfer

- H2O + PPi -> 2 Phosphate + H+ in the cytosol_0. diphosphate phosphohydrolase (EC 3.6.1.1), encoded by Psychrobacter_sp._S23_bc19__testmultiplegenomes.RAST.CDS.965.
Subsystem: (aminomethyl)phosphonate degradation

- ATP + Acetate <-> ADP + Acetylphosphate in the cytosol_0. ATP:acetate phosphotransferase (EC 2.7.2.1, 2.7.2.15), encoded by Psychrobacter_sp._S23_bc19__testmultiplegenomes.RAST.CDS.2566.
- Phosphate + Acetyl-CoA <-> CoA + Acetylphosphate in the cytosol_0. acetyl CoA phosphate acetyltransferase (EC 2.3.1.8), encoded by Psychrobacter_sp._S23_bc19__testmultiplegenomes.RAST.CDS.2567.
Subsystem: Taurine and hypotaurine metabolism

- Sedoheptulose 1,7-bisphosphate <-> Glycerone-phosphate + D-Erythrose4-phosphate in the cytosol_0. Sedoheptulose 1,7-bisphosphate D-glyceraldehyde-3-phosphate-lyase (EC 4.1.2.-, 4.1.2.13), encoded by Psychrobacter_sp._S23_bc19__testmultiplegenomes.RAST.CDS.1858 or Psychrobacter_sp._S23_bc19__testmultiplegenomes.RAST.CDS.2755.
- D-fructose-6-phosphate + Glyceraldehyde3-phosphate <-> D-Xylulose5-phosphate + D-Erythrose4-phosphate in the cytosol_0. D Fructose 6 phosphate D glyceraldehyde 3 phosphate glycolaldehyde transferase (EC 2.2.1.1), encoded by Psychrobacter_sp._S23_bc19__testmultiplegenomes.RAST.CDS.527.
Subsystem: Carbon fixation in photosynthetic organisms

- NADPH + Acrylyl-CoA <-> NADP + Propionyl-CoA in the cytosol_0. propanoyl CoA NADP plus 2 oxidoreductase (EC 1.3.1.-, 1.3.1.84), encoded by Psychrobacter_sp._S23_bc19__testmultiplegenomes.RAST.CDS.2858.
- FAD + Succinate + H+ -> Fumarate + FADH2 in the cytosol_0. Succinate:(acceptor) oxidoreductase (EC 1.3.99.1), encoded by Psychrobacter_sp._S23_bc19__testmultiplegenomes.RAST.CDS.2730 or Psychrobacter_sp._S23_bc19__testmultiplegenomes.RAST.CDS.2731.
Subsystem: Carbon fixation pathways in prokaryotes

- O2 + H2O2 -> 2 H+ + 2 O2- in the cytosol_0. Superoxide:superoxide oxidoreductase (EC 1.15.1.1), encoded by Psychrobacter_sp._S23_bc19__testmultiplegenomes.RAST.CDS.468 or Psychrobacter_sp._S23_bc19__testmultiplegenomes.RAST.CDS.65.
Subsystem: superoxide radicals degradation

- D-fructose-1-phosphate <-> Glycerone-phosphate + D-Glyceraldehyde in the cytosol_0. D-Fructose 1-phosphate D-glyceraldehyde-3-phosphate-lyase (EC 4.1.2.13), encoded by Psychrobacter_sp._S23_bc19__testmultiplegenomes.RAST.CDS.1858.
- D-mannose-6-phosphate <-> D-Mannose1-phosphate in the cytosol_0. D-Mannose 6-phosphate 1,6-phosphomutase (EC 5.4.2.8), encoded by Psychrobacter_sp._S23_bc19__testmultiplegenomes.RAST.CDS.2138 or Psychrobacter_sp._S23_bc19__testmultiplegenomes.RAST.CDS.2697.
Subsystem: Fructose and mannose metabolism

- ADP [cytosol_0] + Phosphate [cytosol_0] + 4 H+ [extracellular_0] <-> H2O [cytosol_0] + ATP [cytosol_0] + 3 H+ [cytosol_0]. F1 ATPase (EC 3.6.3.14, 7.1.2.2), encoded by Psychrobacter_sp._S23_bc19__testmultiplegenomes.RAST.CDS.3061 or Psychrobacter_sp._S23_bc19__testmultiplegenomes.RAST.CDS.3060 or (Psychrobacter_sp._S23_bc19__testmultiplegenomes.RAST.CDS.3063 and Psychrobacter_sp._S23_bc19__testmultiplegenomes.RAST.CDS.3066 and Psychrobacter_sp._S23_bc19__testmultiplegenomes.RAST.CDS.3058 and Psychrobacter_sp._S23_bc19__testmultiplegenomes.RAST.CDS.3064 and Psychrobacter_sp._S23_bc19__testmultiplegenomes.RAST.CDS.3062 and Psychrobacter_sp._S23_bc19__testmultiplegenomes.RAST.CDS.3065) or Psychrobacter_sp._S23_bc19__testmultiplegenomes.RAST.CDS.3059.
Subsystem: ATP biosynthesis

- D-Lactate + Ubiquinone-8 -> Pyruvate + Ubiquinol-8 in the cytosol_0. D-lactate dehydrogenase (EC 1.1.-.-, 1.1.2.4, 1.1.5.-), encoded by Psychrobacter_sp._S23_bc19__testmultiplegenomes.RAST.CDS.1261.
Subsystem: superpathway of methylglyoxal degradation

- NADH + H+ + Ubiquinone-8 -> NAD + Ubiquinol-8 in the cytosol_0. dihydronicotinamide adenine dinucleotide coenzyme Q reductase (EC 1.6.5.2, 1.6.5.3, 1.6.5.9), encoded by Psychrobacter_sp._S23_bc19__testmultiplegenomes.RAST.CDS.1236 or Psychrobacter_sp._S23_bc19__testmultiplegenomes.RAST.CDS.2761 or (Psychrobacter_sp._S23_bc19__testmultiplegenomes.RAST.CDS.2857 or Psychrobacter_sp._S23_bc19__testmultiplegenomes.RAST.CDS.2856) or (Psychrobacter_sp._S23_bc19__testmultiplegenomes.RAST.CDS.1561 or Psychrobacter_sp._S23_bc19__testmultiplegenomes.RAST.CDS.1562).
- Succinate + Ubiquinone-8 -> Fumarate + Ubiquinol-8 in the cytosol_0. fumarate reductase complex ie FRD involved in anaerobic respiration repressed in aerobic respiration (EC 1.3.5.1, 1.3.99.1), encoded by (Psychrobacter_sp._S23_bc19__testmultiplegenomes.RAST.CDS.2730 and Psychrobacter_sp._S23_bc19__testmultiplegenomes.RAST.CDS.2731) or (Psychrobacter_sp._S23_bc19__testmultiplegenomes.RAST.CDS.2728 or Psychrobacter_sp._S23_bc19__testmultiplegenomes.RAST.CDS.2021 or Psychrobacter_sp._S23_bc19__testmultiplegenomes.RAST.CDS.2020) or Psychrobacter_sp._S23_bc19__testmultiplegenomes.RAST.CDS.2729.
Subsystem: aerobic respiration I (cytochrome c)

- 3-phosphoadenylylsulfate + trdrd -> Adenosine 3-5-bisphosphate + H+ + Sulfite + trdox in the cytosol_0. adenosine 3 5 bisphosphate sulfite oxidized thioredoxin oxidoreductase 3 phosphoadenosine 5 phosphosulfate forming (EC 1.8.4.8), encoded by Psychrobacter_sp._S23_bc19__testmultiplegenomes.RAST.CDS.1373 or Psychrobacter_sp._S23_bc19__testmultiplegenomes.RAST.CDS.3108.
- 3 NADPH + 3 H+ + Sulfite -> 3 H2O + 3 NADP + H2S in the cytosol_0. hydrogen-sulfide:NADP+ oxidoreductase (EC 1.8.1.2, 1.8.2.2), encoded by Psychrobacter_sp._S23_bc19__testmultiplegenomes.RAST.CDS.1371.
Subsystem: Sulfur metabolism

- H2O + Formyl-methanofurans + 2 Oxidizedferredoxin <-> CO2 + H+ + Methanofurans + 2 Reducedferredoxin in the cytosol_0. rxn46184_c0 (EC 1.2.7.12), encoded by Psychrobacter_sp._S23_bc19__testmultiplegenomes.RAST.CDS.2748.
Subsystem: methanogenesis from H2 and CO2

- ATP + Sedoheptulose7-phosphate -> Sedoheptulose 1,7-bisphosphate + ADP + H+ in the cytosol_0. ATP:Sedoheptulose 7-phosphate 1-phosphotransferase (EC 2.7.1.11), encoded by unknown gene.
Subsystem: sedoheptulose bisphosphate bypass

- H2O + Isochorismate -> Pyruvate + 2,3-Dihydroxy-2,3-dihydrobenzoate in the cytosol_0. Isochorismate pyruvate-hydrolase (EC 3.3.2.1), encoded by Psychrobacter_sp._S23_bc19__testmultiplegenomes.RAST.CDS.2807 or Psychrobacter_sp._S23_bc19__testmultiplegenomes.RAST.CDS.79.
Subsystem: Biosynthesis of siderophore group nonribosomal peptides

- UTP + Glucose-1-phosphate -> PPi + UDP-glucose in the cytosol_0. UTP:alpha-D-glucose-1-phosphate uridylyltransferase (EC 2.7.7.9), encoded by Psychrobacter_sp._S23_bc19__testmultiplegenomes.RAST.CDS.2700.
- H2O + 2 NAD + UDP-glucose <-> 2 NADH + 3 H+ + UDPglucuronate in the cytosol_0. UDP glucose NAD plus 6 oxidoreductase (EC 1.1.1.22), encoded by Psychrobacter_sp._S23_bc19__testmultiplegenomes.RAST.CDS.2698 or Psychrobacter_sp._S23_bc19__testmultiplegenomes.RAST.CDS.1084.
Subsystem: Pentose and glucuronate interconversions

- D-Arabinose5-phosphate <-> D-Ribulose5-phosphate in the cytosol_0. D arabinose 5 phosphate aldose ketose isomerase (EC 5.3.1.13), encoded by Psychrobacter_sp._S23_bc19__testmultiplegenomes.RAST.CDS.1515.
Subsystem: superpathway of (Kdo)2-lipid A biosynthesis

- H2O + Inositol 1-phosphate -> Phosphate + L-Inositol in the cytosol_0. 1D myo Inositol 1 phosphate phosphohydrolase (EC 3.1.3.25), encoded by Psychrobacter_sp._S23_bc19__testmultiplegenomes.RAST.CDS.2529.
- H2O + Inositol 4-phosphate -> Phosphate + L-Inositol in the cytosol_0. 1D myo Inositol 4 phosphate phosphohydrolase (EC 3.1.3.25), encoded by Psychrobacter_sp._S23_bc19__testmultiplegenomes.RAST.CDS.2529.
Subsystem: Inositol phosphate metabolism

- H2O + Lauroyl-CoA -> CoA + H+ + ddca in the cytosol_0. lauroyl CoA hydrolase (EC 3.1.2.2), encoded by Psychrobacter_sp._S23_bc19__testmultiplegenomes.RAST.CDS.3.
Subsystem: sporopollenin precursors biosynthesis

- L-Glutamate + L-3-Cyanoalanine <-> H2O + gamma-Glutamyl-beta-cyanoalanine in the cytosol_0. (5-Glutamyl)-peptide:amino-acid 5-glutamyltransferase (EC 2.3.2.2), encoded by Psychrobacter_sp._S23_bc19__testmultiplegenomes.RAST.CDS.1133.
Subsystem: Cyanoamino acid metabolism

- Pyruvate + L-Aspartate4-semialdehyde -> 2 H2O + H+ + Dihydrodipicolinate in the cytosol_0. L Aspartate 4 semialdehyde hydro lyase adding pyruvate and cyclizing (EC 4.2.1.52), encoded by Psychrobacter_sp._S23_bc19__testmultiplegenomes.RAST.CDS.2645.
Subsystem: L-lysine biosynthesis I

- Glycerol-3-phosphate + strcoa -> CoA + 1-octadecanoyl-sn-glycerol 3-phosphate in the cytosol_0. acyl CoA sn glycerol 3 phosphate 1 O acyltransferase (EC 2.3.1.15), encoded by Psychrobacter_sp._S23_bc19__testmultiplegenomes.RAST.CDS.2667.
Subsystem: superpathway of phospholipid biosynthesis I (bacteria)

- 5-Carboxymethyl-2-hydroxymuconate <-> 5-Carboxy-2-oxohept-3-enedioate in the cytosol_0. 5 Carboxymethyl 2 hydroxymuconate delta2 delta4 2 oxo delta3 isomerase (EC 5.3.3.10), encoded by Psychrobacter_sp._S23_bc19__testmultiplegenomes.RAST.CDS.2665.
- H+ + Fumarate + Acetoacetate <-> H2O + Fumarylacetoacetate in the cytosol_0. 4 fumarylacetoacetate fumarylhydrolase (EC 3.7.1.2), encoded by Psychrobacter_sp._S23_bc19__testmultiplegenomes.RAST.CDS.1153 or Psychrobacter_sp._S23_bc19__testmultiplegenomes.RAST.CDS.2430.
Subsystem: Tyrosine metabolism

- ATP + Lipoate -> PPi + Lipoyl-AMP in the cytosol_0. ATP:lipoate adenylyltransferase (EC 2.7.7.63), encoded by Psychrobacter_sp._S23_bc19__testmultiplegenomes.RAST.CDS.2595.
- ATP + (R)-Lipoic acid -> PPi + Lipoyl-AMP in the cytosol_0. ATP:lipoate adenylyltransferase (EC 2.7.7.63), encoded by Psychrobacter_sp._S23_bc19__testmultiplegenomes.RAST.CDS.2595.
Subsystem: Lipoic acid metabolism

- UDP-glucose <-> UDP-galactose in the cytosol_0. UDPglucose 4-epimerase (EC 5.1.3.2), encoded by Psychrobacter_sp._S23_bc19__testmultiplegenomes.RAST.CDS.2704 or Psychrobacter_sp._S23_bc19__testmultiplegenomes.RAST.CDS.2714.
- UDP-galactose <-> UDP-D-galacto-1,4-furanose in the cytosol_0. UDP-D-galactopyranose furanomutase (EC 5.4.99.9), encoded by Psychrobacter_sp._S23_bc19__testmultiplegenomes.RAST.CDS.2710.
Subsystem: Galactose metabolism

- Isopentenyldiphosphate + Farnesyldiphosphate -> PPi + H+ + trans,trans,cis-Geranylgeranyl diphosphate in the cytosol_0. Farnesyl diphosphate Isopentenyl diphosphate farnesyl cistransferase (EC 2.5.1.-), encoded by Psychrobacter_sp._S23_bc19__testmultiplegenomes.RAST.CDS.623.
Subsystem: rubber biosynthesis

- NADP + S-(Hydroxymethyl)glutathione <-> NADPH + H+ + S-Formylglutathione in the cytosol_0. S-(hydroxymethyl)glutathione:NADP+ oxidoreductase (EC 1.1.1.284), encoded by Psychrobacter_sp._S23_bc19__testmultiplegenomes.RAST.CDS.416.
Subsystem: formaldehyde oxidation II (glutathione-dependent)

- 3-Hydroxy-3-(4-methylpent-3-en-1-yl)glutaryl-CoA <-> Acetate + 7-Methyl-3-oxo-6-octenoyl-CoA in the cytosol_0. 3 hydroxy 3 4 methylpent 3 en 1 ylglutaryl CoA acetate lyase 7 methyl 3 oxooct 6 enoyl CoA forming (EC 4.1.3.26, 4.1.3.4), encoded by Psychrobacter_sp._S23_bc19__testmultiplegenomes.RAST.CDS.2414.
Subsystem: Geraniol degradation

- S-Adenosyl-L-methionine + UroporphyrinogenIII <-> S-Adenosyl-homocysteine + H+ + Precorrin 1 in the cytosol_0. S-adenosyl-L-methionine:uroporphyrinogen-III C-methyltransferase (EC 2.1.1.107), encoded by Psychrobacter_sp._S23_bc19__testmultiplegenomes.RAST.CDS.1376 or Psychrobacter_sp._S23_bc19__testmultiplegenomes.RAST.CDS.1189 or Psychrobacter_sp._S23_bc19__testmultiplegenomes.RAST.CDS.1190.
- S-Adenosyl-L-methionine + Precorrin 1 <-> S-Adenosyl-homocysteine + Precorrin 2 in the cytosol_0. S-adenosyl-L-methionine:precorrin-1 C-methyltransferase (EC 2.1.1.107), encoded by Psychrobacter_sp._S23_bc19__testmultiplegenomes.RAST.CDS.1189 or Psychrobacter_sp._S23_bc19__testmultiplegenomes.RAST.CDS.1190 or Psychrobacter_sp._S23_bc19__testmultiplegenomes.RAST.CDS.1376.
Subsystem: adenosylcobalamin biosynthesis II (aerobic)

- L-Alanine <-> D-Alanine in the cytosol_0. alanine racemase (EC 5.1.1.1), encoded by Psychrobacter_sp._S23_bc19__testmultiplegenomes.RAST.CDS.1476.
- ATP + 2 D-Alanine -> ADP + Phosphate + H+ + Ala-Ala in the cytosol_0. D-AlanineD-Alanine ligase (ADP-forming) (EC 6.3.2.4), encoded by Psychrobacter_sp._S23_bc19__testmultiplegenomes.RAST.CDS.310.
Subsystem: D-Alanine metabolism

- H2O + strcoa -> CoA + H+ + ocdca in the cytosol_0. Stearoyl CoA hydrolase (EC 3.1.2.2), encoded by Psychrobacter_sp._S23_bc19__testmultiplegenomes.RAST.CDS.3.
Subsystem: Biosynthesis of unsaturated fatty acids

- 2-Amino-3-carboxymuconate semialdehyde -> H2O + Quinolinate in the cytosol_0. rxn02989, encoded by unknown gene.
Subsystem: Tryptophan metabolism

- NADP + Hg <-> NADPH + H+ + Hg2+ in the cytosol_0. Hg:NADP+ oxidoreductase (EC 1.16.1.1), encoded by Psychrobacter_sp._S23_bc19__testmultiplegenomes.RAST.CDS.1164 or Psychrobacter_sp._S23_bc19__testmultiplegenomes.RAST.CDS.1165.
Subsystem: phenylmercury acetate degradation

- H2O + ATP + Selenide -> Phosphate + AMP + 2 H+ + Selenophosphate in the cytosol_0. ATP:selenide, water phosphotransferase (EC 2.7.9.3), encoded by Psychrobacter_sp._S23_bc19__testmultiplegenomes.RAST.CDS.747.
Subsystem: Selenocompound metabolism

- ATP + CoA + ocdca -> PPi + AMP + H+ + strcoa in the cytosol_0. acyl coenzyme A ligase (EC 6.2.1.3), encoded by Psychrobacter_sp._S23_bc19__testmultiplegenomes.RAST.CDS.155 or Psychrobacter_sp._S23_bc19__testmultiplegenomes.RAST.CDS.1097 or Psychrobacter_sp._S23_bc19__testmultiplegenomes.RAST.CDS.1096 or Psychrobacter_sp._S23_bc19__testmultiplegenomes.RAST.CDS.154 or Psychrobacter_sp._S23_bc19__testmultiplegenomes.RAST.CDS.2026.
- ATP + CoA + Myristic acid -> PPi + AMP + H+ + Myristoyl-CoA in the cytosol_0. acyl coenzyme A ligase (EC 6.2.1.3), encoded by Psychrobacter_sp._S23_bc19__testmultiplegenomes.RAST.CDS.1097 or Psychrobacter_sp._S23_bc19__testmultiplegenomes.RAST.CDS.155 or Psychrobacter_sp._S23_bc19__testmultiplegenomes.RAST.CDS.2026 or Psychrobacter_sp._S23_bc19__testmultiplegenomes.RAST.CDS.154 or Psychrobacter_sp._S23_bc19__testmultiplegenomes.RAST.CDS.1096.
Subsystem: long-chain fatty acid activation

- FADH2 + Methacrylyl-CoA -> FAD + H+ + Isobutyryl-CoA in the cytosol_0. isobutyryl CoA dehydrogenase (EC 1.3.8.-), encoded by Psychrobacter_sp._S23_bc19__testmultiplegenomes.RAST.CDS.1543.
Subsystem: L-valine degradation I

- H2O + 2-Oxepanone <-> H+ + 6-Hydroxyhexanoate in the cytosol_0. epsilon-Caprolactone lactonohydrolase (EC 3.1.1.-, 3.1.1.17), encoded by Psychrobacter_sp._S23_bc19__testmultiplegenomes.RAST.CDS.1919.
Subsystem: Caprolactam degradation

- H2O + 4-Nitrophenyl phosphate -> Phosphate + PNP in the cytosol_0. 4-Nitrophenyl phosphate phosphohydrolase (EC 3.1.3.1, 3.1.3.2, 3.1.3.41), encoded by Psychrobacter_sp._S23_bc19__testmultiplegenomes.RAST.CDS.2976 or Psychrobacter_sp._S23_bc19__testmultiplegenomes.RAST.CDS.1962.
Subsystem: Aminobenzoate degradation

- S-Dihydroorotate + Ubiquinone-8 -> Orotate + Ubiquinol-8 in the cytosol_0. S dihydroorotate quinone oxidoreductase (EC 1.3.3.1, 1.3.5.2), encoded by Psychrobacter_sp._S23_bc19__testmultiplegenomes.RAST.CDS.983.
Subsystem: superpathway of histidine, purine, and pyrimidine biosynthesis

- ATP + Decanoate + ACP -> PPi + AMP + H+ + Decanoyl-ACP in the cytosol_0. acyl-[acyl-carrier-protein] synthetase  (n-C10:0) (EC 6.2.1.20), encoded by Psychrobacter_sp._S23_bc19__testmultiplegenomes.RAST.CDS.2199.
Subsystem: 9-decynoate biosynthesis

- Pyruvate + H+ -> CO2 + Acetaldehyde in the cytosol_0. pyruvate carboxy lyase acetaldehyde forming (EC 4.1.1.1), encoded by Psychrobacter_sp._S23_bc19__testmultiplegenomes.RAST.CDS.1657.
Subsystem: pyruvate fermentation to ethanol II

- ATP + CoA + Propionate -> PPi + AMP + H+ + Propionyl-CoA in the cytosol_0. Propanoate:CoA ligase (AMP-forming) (EC 6.2.1.1, 6.2.1.17), encoded by Psychrobacter_sp._S23_bc19__testmultiplegenomes.RAST.CDS.1545.
Subsystem: beta-alanine biosynthesis II

- H+ + L-2-Amino-acetoacetate -> CO2 + Aminoacetone in the cytosol_0. L-2-amino-3-oxobutanoate decarboxylation (spontaneous), encoded by Psychrobacter_sp._S23_bc19__testmultiplegenomes.RAST.CDS.30.
Subsystem: aminopropanol phosphate biosynthesis II

- 2 H+ + 4-Amino-2-methyl-5-diphosphomethylpyrimidine + (2R,5Z)-4-methyl-5-[2-(phosphonatooxy)ethylidene]-2,5-dihydro-1,3-thiazole-2-carboxylate -> CO2 + PPi + Thiamine phosphate in the cytosol_0. thiamin phosphate synthase (EC 2.5.1.3), encoded by Psychrobacter_sp._S23_bc19__testmultiplegenomes.RAST.CDS.1863.
Subsystem: thiamine diphosphate biosynthesis I (E. coli)

- 2 H2O + H+ + (2R,5Z)-4-methyl-5-[2-(phosphonatooxy)ethylidene]-2,5-dihydro-1,3-thiazole-2-carboxylate + C-terminal Gly-Gly residue -> 1-deoxy-D-xylulose5-phosphate + Iminoglycine + C-terminal Gly-NH-CH(2)-C(O)SH residue in the cytosol_0. thiazole synthase (EC 2.8.1.10), encoded by Psychrobacter_sp._S23_bc19__testmultiplegenomes.RAST.CDS.2527.
Subsystem: thiazole biosynthesis II (aerobic bacteria)

- H2O2 + 2-Oxo-6-aminocaproate -> H2O + CO2 + 5-Aminopentanoate in the cytosol_0. RXN-8243, encoded by unknown gene.
Subsystem: L-lysine degradation VII

- CTP + Mo-molybdopterin <-> PPi + MCD in the cytosol_0. molybdenum cofactor cytidylyltransferase (EC 2.7.7.76), encoded by Psychrobacter_sp._S23_bc19__testmultiplegenomes.RAST.CDS.423.
Subsystem: cytidylyl molybdenum cofactor biosynthesis

- L-Lysine + 8-Amino-7-oxononanoate <-> 7-8-Diaminononanoate + Allysine in the cytosol_0. L-lysine:8-amino-7-oxononanoate aminotransferase (EC 2.6.1.105), encoded by Psychrobacter_sp._S23_bc19__testmultiplegenomes.RAST.CDS.2393.
Subsystem: biotin biosynthesis II

- NAD + CoA + Pyruvate -> NADH + CO2 + Acetyl-CoA in the cytosol_0. pyruvate:NAD+ 2-oxidoreductase (CoA-acetylating) (EC 1.2.1.-, 1.2.1.M10, 1.2.4.1), encoded by Psychrobacter_sp._S23_bc19__testmultiplegenomes.RAST.CDS.783 or Psychrobacter_sp._S23_bc19__testmultiplegenomes.RAST.CDS.928 or Psychrobacter_sp._S23_bc19__testmultiplegenomes.RAST.CDS.929.
Subsystem: pyruvate fermentation to acetate and lactate I

- H+ [extracellular_0] + Arsenite [cytosol_0] <-> H+ [cytosol_0] + Arsenite [extracellular_0]. arsenite:proton antiport, encoded by Psychrobacter_sp._S23_bc19__testmultiplegenomes.RAST.CDS.1479.
Subsystem: arsenic detoxification (yeast)

- H2O + 1-Hydroxy-2-methyl-2-butenyl 4-diphosphate + Oxidized-flavodoxins <-> 2 H+ + 2-C-methyl-D-erythritol2-4-cyclodiphosphate + Reduced-flavodoxins in the cytosol_0. rxn43581_c0 (EC 1.17.7.3), encoded by Psychrobacter_sp._S23_bc19__testmultiplegenomes.RAST.CDS.565.
Subsystem: methylerythritol phosphate pathway I

- Octanoyl-ACP + Gcv-H <-> H+ + ACP + N(6)-octanoyl-L-lysine residue in the cytosol_0. octanoyl:GcvH transferase (EC 2.3.1.181), encoded by Psychrobacter_sp._S23_bc19__testmultiplegenomes.RAST.CDS.966.
Subsystem: lipoate biosynthesis and incorporation III (Bacillus)

- NADPH + O2 + Ornithine <-> H2O + NADP + (2S)-2-azaniumyl-5-(hydroxyamino)pentanoate in the cytosol_0. rxn42682_c0 (EC 1.14.13.195), encoded by Psychrobacter_sp._S23_bc19__testmultiplegenomes.RAST.CDS.1638.
Subsystem: pyoverdine I biosynthesis

- NAD + 2 Fe2+ + H+ -> 2 fe3 + NADH in the cytosol_0. Fe2 plus NAD plus oxidoreductase (EC 1.16.1.7), encoded by unknown gene.
Subsystem: iron reduction and absorption

- 3 H+ + kdo2-lipid a + ADP-L-glycero-D-manno-heptose -> ADP + heptosyl-kdo2-lipidA in the cytosol_0. heptosyltransferase I (LPS core synthesis) (EC 2.4.-.-), encoded by unknown gene.
- ADP-L-glycero-D-manno-heptose + heptosyl-kdo2-lipidA -> ADP + heptosyl-heptosyl-kdo2-lipidA in the cytosol_0. heptosyltransferase II (LPS core synthesis) (EC 2.-.-.-), encoded by unknown gene.
Subsystem: Lipid A-core biosynthesis (E. coli K-12)